Path2Models BMID000000141972: Biosynthesis of unsaturated fatty acids
Organism: Halobacterium salinarum (strain ATCC 29341 / DSM 671 / R1)
4 reactions and 6 genes.
The model assigns no subsystems; reactions are grouped by the KEGG pathway of their KEGG reaction, so a group may be only a fragment of its pathway. Arrows are two-way because the pipeline did not curate directions.

reaction | equation | compartment | EC | gene rule | PMID
MNXR192_i: R07763 | H(+) + 3-Oxostearoyl-[acp] + NADPH <-> 3-Hydroxyoctadecanoyl-[acp] + NADP(+) | intracellular | 1.1.1.100 | OE_RS05230 [OE2916F] or OE_RS08370 [OE4021F] | -
MNXR60504_i: R07759 | H(+) + 3-oxooctadecanoyl-CoA(4-) + NADPH <-> 3-hydroxyoctadecanoyl-CoA(4-) + NADP(+) | intracellular | 1.1.1.-, 1.1.1.211, 1.1.1.330 | OE_RS05230 [OE2916F] or OE_RS08370 [OE4021F] | -
MNXR55317_i: R07760 | H2O + trans-2-octadecenoyl-CoA(4-) <-> 3-hydroxyoctadecanoyl-CoA(4-) | intracellular | 4.2.1.-, 4.2.1.134, 4.2.1.17, 4.2.1.74 | - | -
MNXR1988_i: Palmitoyl-CoA hydrolase | H2O + palmitoyl-CoA <-> H(+) + palmitate + CoA | intracellular | 3.1.2.2, 3.1.2.22 | OE_RS05220 [OE2912F] or OE_RS07980 [OE3891R] or MetaCyc_GJVF_722_MONOMER or MetaCyc_GJVF_1978_MONOMER | -

Genes: OE_RS05230, OE_RS08370, OE_RS05220, OE_RS07980, MetaCyc_GJVF_722_MONOMER, MetaCyc_GJVF_1978_MONOMER